Metabolic pathways - Fragaria vesca (woodland strawberry) (part 6 of 12)
KEGG pathway fve01100
Organism: Fragaria vesca (woodland strawberry) (Eukaryotes > Plants > Eudicots > Rose family)
Derived from the reference map by orthology, which does not show that the pathway is active here.

Pimeloyl-ACP biosynthesis, BioC-BioH pathway, malonyl-ACP => pimeloyl-ACP (module M00572, partly present)
(1) Malonyl-[acyl-carrier protein] <=> Malonyl-[acp] methyl ester. Reaction R09543. No gene is listed for this step.
(2) Malonyl-[acp] methyl ester <=> 3-Ketoglutaryl-[acp] methyl ester. Malonyl-[acp] methyl ester + Malonyl-[acyl-carrier protein] <=> 3-Ketoglutaryl-[acp] methyl ester + CO2 + Acyl-carrier protein (R10115, EC 2.3.1.179). Catalysed by 3-oxoacyl-[acyl-carrier-protein] synthase II: 101293992, 101304414, 101310525, 101313775, 101315077.
(3) 3-Ketoglutaryl-[acp] methyl ester <=> 3-Hydroxyglutaryl-[acp] methyl ester. 3-Ketoglutaryl-[acp] methyl ester + NADPH + H+ <=> 3-Hydroxyglutaryl-[acp] methyl ester + NADP+ (R10116, EC 1.1.1.100). Catalysed by 3-oxoacyl-[acyl-carrier protein] reductase: 101296854, 101298282, 101309825.
(4) 3-Hydroxyglutaryl-[acp] methyl ester <=> Enoylglutaryl-[acp] methyl ester. 3-Hydroxyglutaryl-[acp] methyl ester <=> Enoylglutaryl-[acp] methyl ester + H2O (R10117, EC 4.2.1.59). Catalysed by 3-hydroxyacyl-[acyl-carrier-protein] dehydratase: 101308816.
(5) Enoylglutaryl-[acp] methyl ester <=> Glutaryl-[acp] methyl ester. Enoylglutaryl-[acp] methyl ester + NADPH + H+ <=> Glutaryl-[acp] methyl ester + NADP+ (R10118, EC 1.3.1.10). Catalysed by enoyl-[acyl-carrier protein] reductase I: 101291943, 101303102.
(6) Glutaryl-[acp] methyl ester <=> 3-Ketopimeloyl-[acp] methyl ester. Glutaryl-[acp] methyl ester + Malonyl-[acyl-carrier protein] <=> 3-Ketopimeloyl-[acp] methyl ester + CO2 + Acyl-carrier protein (R10119, EC 2.3.1.179). Catalysed by 3-oxoacyl-[acyl-carrier-protein] synthase II: 101293992, 101304414, 101310525, 101313775, 101315077.
(7) 3-Ketopimeloyl-[acp] methyl ester <=> 3-Hydroxypimeloyl-[acp] methyl ester. 3-Ketopimeloyl-[acp] methyl ester + NADPH + H+ <=> 3-Hydroxypimeloyl-[acp] methyl ester + NADP+ (R10120, EC 1.1.1.100). Catalysed by 3-oxoacyl-[acyl-carrier protein] reductase: 101296854, 101298282, 101309825.
(8) 3-Hydroxypimeloyl-[acp] methyl ester <=> Enoylpimeloyl-[acp] methyl ester. 3-Hydroxypimeloyl-[acp] methyl ester <=> Enoylpimeloyl-[acp] methyl ester + H2O (R10121, EC 4.2.1.59). Catalysed by 3-hydroxyacyl-[acyl-carrier-protein] dehydratase: 101308816.
(9) Enoylpimeloyl-[acp] methyl ester <=> Pimeloyl-[acyl-carrier protein] methyl ester. Enoylpimeloyl-[acp] methyl ester + NADPH + H+ <=> Pimeloyl-[acyl-carrier protein] methyl ester + NADP+ (R10122, EC 1.3.1.10). Catalysed by enoyl-[acyl-carrier protein] reductase I: 101291943, 101303102.
(10) Pimeloyl-[acyl-carrier protein] methyl ester <=> Pimeloyl-[acyl-carrier protein]. Reaction R09725. No gene is listed for this step.

Heme biosynthesis, bacteria, glutamyl-tRNA => coproporphyrin III => heme (module M00926, partly present)
(1) L-Glutamyl-tRNA(Glu) <=> (S)-4-Amino-5-oxopentanoate. Reaction R04109 (101302076, 101310196), as in step 2 of module M00121.
(2) (S)-4-Amino-5-oxopentanoate <=> 5-Aminolevulinate. Reaction R02272 (101294062), as in step 3 of module M00121.
(3) 5-Aminolevulinate <=> Porphobilinogen. Reaction R00036 (101303675), as in step 4 of module M00121.
(4) Porphobilinogen <=> Hydroxymethylbilane. Reaction R00084 (101297871, 101313794), as in step 5 of module M00121.
(5) Hydroxymethylbilane <=> Uroporphyrinogen III. Reaction R03165 (101313861), as in step 6 of module M00121.
(6) Uroporphyrinogen III <=> Coproporphyrinogen III. Reaction R03197 (101298098, 101299710), as in step 7 of module M00121.
(7) Coproporphyrinogen III <=> Coproporphyrin III. Coproporphyrinogen III + 3 Oxygen <=> Coproporphyrin III + 3 Hydrogen peroxide (R04178, EC 1.3.3.15). Catalysed by protoporphyrinogen/coproporphyrinogen III oxidase: 101295835, 101301051.
(8) Coproporphyrin III <=> Fe-coproporphyrin III. Fe-coproporphyrin III + 2 H+ <=> Coproporphyrin III + Fe2+ (R11329, EC 4.99.1.9). Catalysed by protoporphyrin/coproporphyrin ferrochelatase: 101304443, 101305768.
(9) Fe-coproporphyrin III <=> Heme. Reaction R11522. No gene is listed for this step.

KDO2-lipid A biosynthesis, Raetz pathway, LpxL-LpxM type (module M00060, partly present)
(1) UDP-N-acetyl-alpha-D-glucosamine <=> UDP-3-O-(3-hydroxytetradecanoyl)-N-acetylglucosamine. (3R)-3-Hydroxytetradecanoyl-[acyl-carrier protein] + UDP-N-acetyl-alpha-D-glucosamine <=> Acyl-carrier protein + UDP-3-O-(3-hydroxytetradecanoyl)-N-acetylglucosamine (R04567, EC 2.3.1.129). Catalysed by UDP-N-acetylglucosamine acyltransferase: 101307899.
(2) UDP-3-O-(3-hydroxytetradecanoyl)-N-acetylglucosamine <=> UDP-3-O-(3-hydroxytetradecanoyl)-D-glucosamine. UDP-3-O-(3-hydroxytetradecanoyl)-N-acetylglucosamine + H2O <=> UDP-3-O-(3-hydroxytetradecanoyl)-D-glucosamine + Acetate (R04587, EC 3.5.1.108). Catalysed by UDP-3-O-[3-hydroxymyristoyl] N-acetylglucosamine deacetylase: 101294752.
(3) UDP-3-O-(3-hydroxytetradecanoyl)-D-glucosamine <=> UDP-2,3-bis(3-hydroxytetradecanoyl)glucosamine. UDP-3-O-(3-hydroxytetradecanoyl)-D-glucosamine + (3R)-3-Hydroxytetradecanoyl-[acyl-carrier protein] <=> UDP-2,3-bis(3-hydroxytetradecanoyl)glucosamine + Acyl-carrier protein (R04550, EC 2.3.1.191). Catalysed by UDP-3-O-[3-hydroxymyristoyl] glucosamine N-acyltransferase: 101315130.
(4) UDP-2,3-bis(3-hydroxytetradecanoyl)glucosamine <=> Lipid X. Reaction R04549. No gene is listed for this step.
(5) UDP-2,3-bis(3-hydroxytetradecanoyl)glucosamine + Lipid X <=> Lipid A disaccharide. UDP-2,3-bis(3-hydroxytetradecanoyl)glucosamine + Lipid X <=> UDP + Lipid A disaccharide (R04606, EC 2.4.1.182). Catalysed by lipid-A-disaccharide synthase: 101312182.
(6) Lipid A disaccharide <=> 2,3,2'3'-Tetrakis(3-hydroxytetradecanoyl)-D-glucosaminyl-1,6-beta-D-glucosamine 1,4'-bisphosphate. ATP + Lipid A disaccharide <=> ADP + 2,3,2'3'-Tetrakis(3-hydroxytetradecanoyl)-D-glucosaminyl-1,6-beta-D-glucosamine 1,4'-bisphosphate (R04657, EC 2.7.1.130). Catalysed by tetraacyldisaccharide 4'-kinase: 101303894.
(7) 2,3,2'3'-Tetrakis(3-hydroxytetradecanoyl)-D-glucosaminyl-1,6-beta-D-glucosamine 1,4'-bisphosphate <=> 3-Deoxy-D-manno-octulosonyl-lipid IV(A). 2,3,2'3'-Tetrakis(3-hydroxytetradecanoyl)-D-glucosaminyl-1,6-beta-D-glucosamine 1,4'-bisphosphate + CMP-3-deoxy-D-manno-octulosonate <=> 3-Deoxy-D-manno-octulosonyl-lipid IV(A) + CMP (R04658, EC 2.4.99.12). Catalysed by 3-deoxy-D-manno-octulosonic-acid transferase: 101297278.
(8) 3-Deoxy-D-manno-octulosonyl-lipid IV(A) <=> KDO2-lipid IVA. 3-Deoxy-D-manno-octulosonyl-lipid IV(A) + CMP-3-deoxy-D-manno-octulosonate <=> KDO2-lipid IVA + CMP (R05074, EC 2.4.99.13). Catalysed by 3-deoxy-D-manno-octulosonic-acid transferase: 101297278.
(9) KDO2-lipid IVA <=> Lauroyl-KDO2-lipid IV(A). Reaction R05146. No gene is listed for this step.
(10) Lauroyl-KDO2-lipid IV(A) <=> KDO2-lipid A. Reaction R05075. No gene is listed for this step.

Methionine biosynthesis, aspartate => homoserine => methionine (module M00017, partly present)
(1) L-Aspartate <=> 4-Phospho-L-aspartate. Reaction R00480 (101302187, 101314248, 101292645), as in step 1 of module M00527.
(2) 4-Phospho-L-aspartate <=> L-Aspartate 4-semialdehyde. Reaction R02291 (101292991), as in step 2 of module M00527.
(3) L-Aspartate 4-semialdehyde <=> L-Homoserine. Reaction R01773 (101292645), as in step 3 of module M00018. Alternatively: Reaction R01775 (101292645), as in step 3 of module M00018.
(4) L-Homoserine <=> O-Succinyl-L-homoserine. Reaction R01777. No gene is listed for this step.
(5) O-Succinyl-L-homoserine <=> L-Cystathionine. Reaction R03260. No gene is listed for this step.
(6) From the product of step 3: L-Homoserine <=> O-Phospho-L-homoserine. Reaction R01771 (101311541), as in step 4 of module M00018.
(7) O-Phospho-L-homoserine <=> L-Cystathionine. Reaction R13363. No gene is listed for this step.
(8) L-Cystathionine <=> L-Homocysteine. L-Cystathionine + H2O <=> L-Homocysteine + Ammonia + Pyruvate (R01286, EC 4.4.1.13). Catalysed by cysteine-S-conjugate beta-lyase: 101302911.
(9) L-Homocysteine <=> L-Methionine. 5-Methyltetrahydropteroyltri-L-glutamate + L-Homocysteine <=> Tetrahydropteroyltri-L-glutamate + L-Methionine (R04405, EC 2.1.1.14). Catalysed by 5-methyltetrahydropteroyltriglutamate--homocysteine methyltransferase: 101303482, 101309771.

Siroheme biosynthesis, glutamyl-tRNA => siroheme (module M00846, partly present)
(1) L-Glutamyl-tRNA(Glu) <=> (S)-4-Amino-5-oxopentanoate. Reaction R04109 (101302076, 101310196), as in step 2 of module M00121.
(2) (S)-4-Amino-5-oxopentanoate <=> 5-Aminolevulinate. Reaction R02272 (101294062), as in step 3 of module M00121.
(3) 5-Aminolevulinate <=> Porphobilinogen. Reaction R00036 (101303675), as in step 4 of module M00121.
(4) Porphobilinogen <=> Hydroxymethylbilane. Reaction R00084 (101297871, 101313794), as in step 5 of module M00121.
(5) Hydroxymethylbilane <=> Uroporphyrinogen III. Reaction R03165 (101313861), as in step 6 of module M00121.
(6) Uroporphyrinogen III <=> Precorrin 2. 2 S-Adenosyl-L-methionine + Uroporphyrinogen III <=> 2 S-Adenosyl-L-homocysteine + Precorrin 2 (R03194, EC 2.1.1.107). Catalysed by uroporphyrin-III C-methyltransferase: 101311702.
(7) Precorrin 2 <=> Sirohydrochlorin. Reaction R03947. No gene is listed for this step.
(8) Sirohydrochlorin <=> Siroheme. Siroheme + 2 H+ <=> Fe2+ + Sirohydrochlorin (R02864, EC 4.99.1.4). Catalysed by sirohydrochlorin ferrochelatase: 101314340.

Adenine ribonucleotide degradation, AMP => Urate (module M00958, partly present)
(1) AMP <=> IMP. AMP + H2O <=> IMP + Ammonia (R00181, EC 3.5.4.6). Catalysed by AMP deaminase: 101301583, 101302951.
(2) IMP <=> Inosine. IMP + H2O <=> Inosine + Orthophosphate (R01126, EC 3.1.3.5). Catalysed by 5'/3'-nucleotidase: 101304623, 101307302, 101310534.
(3) From the substrate of step 1: AMP <=> Adenosine. AMP + H2O <=> Adenosine + Orthophosphate (R00183, EC 3.1.3.5). Catalysed by 5'/3'-nucleotidase: 101304623, 101307302, 101310534.
(4) Adenosine <=> Inosine. Reaction R01560. No gene is listed for this step.
(5) Inosine <=> Hypoxanthine. Reaction R01863. No gene is listed for this step.
(6) Hypoxanthine <=> Xanthine. Hypoxanthine + NAD+ + H2O <=> Xanthine + NADH + H+ (R01768, EC 1.17.1.4). Catalysed by xanthine dehydrogenase/oxidase: 101298861. Alternatively: Hypoxanthine + Oxygen + H2O <=> Xanthine + Hydrogen peroxide (R01769, EC 1.17.3.2). Catalysed by xanthine dehydrogenase/oxidase: 101298861.
(7) Xanthine <=> Urate. Xanthine + NAD+ + H2O <=> Urate + NADH + H+ (R02103, EC 1.17.1.4). Catalysed by xanthine dehydrogenase/oxidase: 101298861. Alternatively: Xanthine + H2O + Oxygen <=> Urate + Hydrogen peroxide (R02107, EC 1.17.3.2). Catalysed by xanthine dehydrogenase/oxidase: 101298861.

Ubiquinone biosynthesis, eukaryotes, 4-hydroxybenzoate + polyprenyl-PP => ubiquinone (module M00128, partly present)
(1) 4-Hydroxybenzoate + all-trans-Polyprenyl diphosphate <=> 4-Hydroxy-3-polyprenylbenzoate. all-trans-Polyprenyl diphosphate + 4-Hydroxybenzoate <=> 4-Hydroxy-3-polyprenylbenzoate + Diphosphate (R05000, EC 2.5.1.39). Catalysed by 4-hydroxybenzoate polyprenyltransferase: 101292017.
(2) 4-Hydroxy-3-polyprenylbenzoate <=> 3,4-Dihydroxy-5-polyprenylbenzoate. 4-Hydroxy-3-polyprenylbenzoate + 2 Reduced [2Fe-2S] ferredoxin + Oxygen + 2 H+ <=> 3,4-Dihydroxy-5-polyprenylbenzoate + 2 Oxidized [2Fe-2S] ferredoxin + H2O (R08770, EC 1.14.15.45). Catalysed by 4-hydroxy-3-polyprenylbenzoate 5-hydroxylase / 2-methoxy-6-polyprenylphenol 4-hydroxylase: 101298602.
(3) 3,4-Dihydroxy-5-polyprenylbenzoate <=> 3-Methoxy-4-hydroxy-5-polyprenylbenzoate. 3,4-Dihydroxy-5-polyprenylbenzoate + S-Adenosyl-L-methionine <=> 3-Methoxy-4-hydroxy-5-polyprenylbenzoate + S-Adenosyl-L-homocysteine (R08771, EC 2.1.1.114). Catalysed by polyprenyldihydroxybenzoate methyltransferase / 3-demethylubiquinol 3-O-methyltransferase: 101308783.
(4) 3-Methoxy-4-hydroxy-5-polyprenylbenzoate <=> 2-Polyprenyl-6-methoxyphenol. 3-Methoxy-4-hydroxy-5-polyprenylbenzoate <=> 2-Polyprenyl-6-methoxyphenol + CO2 (R08772, EC 4.1.1.130). Catalysed by 4-hydroxy-3-methoxy-5-polyprenylbenzoate decarboxylase: 101306810.
(5) 2-Polyprenyl-6-methoxyphenol <=> 2-Methoxy-6-all-trans-polyprenyl-1,4-benzoquinol. 2-Polyprenyl-6-methoxyphenol + 2 Reduced [2Fe-2S] ferredoxin + Oxygen + 2 H+ <=> 2-Methoxy-6-all-trans-polyprenyl-1,4-benzoquinol + 2 Oxidized [2Fe-2S] ferredoxin + H2O (R13426, EC 1.14.15.46). Catalysed by 4-hydroxy-3-polyprenylbenzoate 5-hydroxylase / 2-methoxy-6-polyprenylphenol 4-hydroxylase: 101298602.
(6) 2-Methoxy-6-all-trans-polyprenyl-1,4-benzoquinol <=> 5-Methoxy-2-methyl-3-(all-trans-polyprenyl)benzene-1,4-diol. S-Adenosyl-L-methionine + 2-Methoxy-6-all-trans-polyprenyl-1,4-benzoquinol <=> S-Adenosyl-L-homocysteine + 5-Methoxy-2-methyl-3-(all-trans-polyprenyl)benzene-1,4-diol (R09737, EC 2.1.1.201). Catalysed by 2-methoxy-6-polyprenyl-1,4-benzoquinol methylase: 101312334.
(7) 5-Methoxy-2-methyl-3-(all-trans-polyprenyl)benzene-1,4-diol => 2-Polyprenyl-3-methyl-6-methoxy-1,4-benzoquinone. Reaction R13456. No gene is listed for this step.
(8) 2-Polyprenyl-3-methyl-6-methoxy-1,4-benzoquinone <=> 2-Polyprenyl-3-methyl-5-hydroxy-6-methoxy-1,4-benzoquinone. Reaction R13408. No gene is listed for this step.
(9) 2-Polyprenyl-3-methyl-5-hydroxy-6-methoxy-1,4-benzoquinone <=> Ubiquinone. 2-Polyprenyl-3-methyl-5-hydroxy-6-methoxy-1,4-benzoquinone + S-Adenosyl-L-methionine <=> Ubiquinone + S-Adenosyl-L-homocysteine (R08781, EC 2.1.1.64). Catalysed by polyprenyldihydroxybenzoate methyltransferase / 3-demethylubiquinol 3-O-methyltransferase: 101308783.

Malonate semialdehyde pathway, propanoyl-CoA => acetyl-CoA (module M00013, partly present)
(1) Propanoyl-CoA <=> Propenoyl-CoA. Propanoyl-CoA + Oxygen <=> Propenoyl-CoA + Hydrogen peroxide (R12356, EC 1.3.3.6). Catalysed by acyl-CoA oxidase: 101295713, 101302296, 101303139, 101307900.
(2) Propenoyl-CoA <=> 3-Hydroxypropionyl-CoA. 3-Hydroxypropionyl-CoA <=> Propenoyl-CoA + H2O (R03045, EC 4.2.1.17). Catalysed by enoyl-CoA hydratase: 101304553.
(3) 3-Hydroxypropionyl-CoA <=> 3-Hydroxypropanoate. 3-Hydroxypropanoate + CoA <=> 3-Hydroxypropionyl-CoA + H2O (R03158, EC 3.1.2.4). Catalysed by 3-hydroxyisobutyryl-CoA hydrolase: 101291960, 101295457, 101296418, 101298678, 101299428, 101302695, 101306086, 101308422, 101309493, 101310059, 101312365.
(4) 3-Hydroxypropanoate <=> 3-Oxopropanoate. 3-Hydroxypropanoate + NAD+ <=> 3-Oxopropanoate + NADH + H+ (R01608, EC 1.1.1.59). Catalysed by 3-hydroxyisobutyrate/3-hydroxypropionate dehydrogenase: 101306412.
(5) 3-Oxopropanoate <=> Acetyl-CoA. 3-Oxopropanoate + CoA + NAD+ <=> Acetyl-CoA + CO2 + NADH + H+ (R00705, EC 1.2.1.18, 1.2.1.27). Catalysed by malonate-semialdehyde dehydrogenase (acetylating) / methylmalonate-semialdehyde dehydrogenase: 101293266, 101294888, 101305026. Alternatively: 3-Oxopropanoate + CoA + NADP+ <=> Acetyl-CoA + CO2 + NADPH + H+ (R00706, EC 1.2.1.18). Catalysed by malonate-semialdehyde dehydrogenase (acetylating) / methylmalonate-semialdehyde dehydrogenase: 101293266, 101294888, 101305026.

Purine degradation, xanthine => urea (module M00546, partly present)
(1) Xanthine <=> Urate. Reaction R02103 (101298861), as in step 7 of module M00958. Alternatively: Reaction R02107 (101298861), as in step 7 of module M00958.
(2) Urate <=> 5-Hydroxyisourate. Urate + Oxygen + H2O <=> 5-Hydroxyisourate + Hydrogen peroxide (R02106, EC 1.7.3.3). Catalysed by urate oxidase: 101304417.
(3) 5-Hydroxyisourate <=> 5-Hydroxy-2-oxo-4-ureido-2,5-dihydro-1H-imidazole-5-carboxylate. 5-Hydroxyisourate + H2O <=> 5-Hydroxy-2-oxo-4-ureido-2,5-dihydro-1H-imidazole-5-carboxylate (R06601, EC 3.5.2.17). Catalysed by 5-hydroxyisourate hydrolase / 2-oxo-4-hydroxy-4-carboxy-5-ureidoimidazoline decarboxylase: 101294984.
(4) 5-Hydroxy-2-oxo-4-ureido-2,5-dihydro-1H-imidazole-5-carboxylate <=> (S)-Allantoin. 5-Hydroxy-2-oxo-4-ureido-2,5-dihydro-1H-imidazole-5-carboxylate <=> (S)-Allantoin + CO2 (R06604, EC 4.1.1.97). Catalysed by 5-hydroxyisourate hydrolase / 2-oxo-4-hydroxy-4-carboxy-5-ureidoimidazoline decarboxylase: 101294984.
(5) (S)-Allantoin <=> Allantoate. (S)-Allantoin + H2O <=> Allantoate (R02425, EC 3.5.2.5). Catalysed by allantoinase: 101291733, 101297414.
(6) Allantoate <=> Urea. Reaction R02422. No gene is listed for this step.

Ornithine-ammonia cycle (module M00978, partly present)
(1) Ammonia <=> L-Glutamine. ATP + L-Glutamate + Ammonia <=> ADP + Orthophosphate + L-Glutamine (R00253, EC 6.3.1.2). Catalysed by glutamine synthetase: 101293387, 101299235, 101301391, 101302825.
(2) L-Glutamine <=> Carbamoyl phosphate. 2 ATP + L-Glutamine + HCO3- + H2O <=> 2 ADP + Orthophosphate + L-Glutamate + Carbamoyl phosphate (R00575, EC 6.3.5.5). Catalysed by carbamoyl-phosphate synthase large subunit: 101311919; carbamoyl-phosphate synthase small subunit: 101305472, 101311362.
(3) Carbamoyl phosphate <=> L-Citrulline. Reaction R01398 (101294332), as in step 1 of module M00844.
(4) L-Citrulline <=> N-(L-Arginino)succinate. Reaction R01954 (101294471, 101298137, 101303697), as in step 2 of module M00844.
(5) N-(L-Arginino)succinate <=> L-Arginine. Reaction R01086 (101312971), as in step 3 of module M00844.
(6) L-Arginine <=> CO2 + Ammonia. Reaction R13308. No gene is listed for this step.

Ascorbate biosynthesis, animals, glucose-1P => ascorbate (module M00129, partly present)
(1) D-Glucose 1-phosphate <=> UDP-glucose. Reaction R00289 (101292634, 101297878, 101297604, 101304420), as in step 1 of module M00854.
(2) UDP-glucose <=> UDP-glucuronate. Reaction R00286 (101291231, 101291759, 101292899, 101311843, 105350189), as in step 1 of module M00997.
(3) UDP-glucuronate <=> beta-D-Glucuronoside. Reaction R01383. No gene is listed for this step.
(4) beta-D-Glucuronoside <=> D-Glucuronate. Reaction R01478. No gene is listed for this step.
(5) D-Glucuronate <=> L-Gulonate. L-Gulonate + NADP+ <=> D-Glucuronate + NADPH + H+ (R01481, EC 1.1.1.2). Catalysed by alcohol dehydrogenase (NADP+): 101302157, 101308011, 101308102, 101308393, 101309170, 101310037.
(6) L-Gulonate <=> L-Gulono-1,4-lactone. Reaction R02933. No gene is listed for this step.
(7) L-Gulono-1,4-lactone => Ascorbate. L-Gulono-1,4-lactone + Oxygen <=> L-xylo-Hexulonolactone + Hydrogen peroxide (R03184, EC 1.1.3.8). Catalysed by L-gulonolactone oxidase: 101306399, 101309401, 101309682. Then: Ascorbate <=> L-xylo-Hexulonolactone (R00647). Non-enzymatic. Alternatively: L-Gulono-1,4-lactone + Oxygen <=> Ascorbate + Hydrogen peroxide (R10053, EC 1.1.3.8). Catalysed by L-gulonolactone oxidase: 101306399, 101309401, 101309682.

Tyrosine degradation, tyrosine => homogentisate (module M00044, partly present)
(1) L-Tyrosine <=> 3-(4-Hydroxyphenyl)pyruvate. L-Tyrosine + 2-Oxoglutarate <=> 3-(4-Hydroxyphenyl)pyruvate + L-Glutamate (R00734, EC 2.6.1.1, 2.6.1.5, 2.6.1.9). Catalysed by aspartate aminotransferase, chloroplastic: 101292666; tyrosine aminotransferase: 101295974, 101305385, 101306248; histidinol-phosphate aminotransferase: 101311613; aspartate aminotransferase, cytoplasmic: 101309212, 101309790; aspartate aminotransferase, mitochondrial: 101311687; bifunctional aspartate aminotransferase and glutamate/aspartate-prephenate aminotransferase: 101298618.
(2) 3-(4-Hydroxyphenyl)pyruvate <=> Homogentisate. 3-(4-Hydroxyphenyl)pyruvate + Oxygen <=> Homogentisate + CO2 (R02521, EC 1.13.11.27). Catalysed by 4-hydroxyphenylpyruvate dioxygenase: 101313724.
(3) Homogentisate <=> 4-Maleylacetoacetate. Homogentisate + Oxygen <=> 4-Maleylacetoacetate (R02519, EC 1.13.11.5). Catalysed by homogentisate 1,2-dioxygenase: 101300702.
(4) 4-Maleylacetoacetate <=> 4-Fumarylacetoacetate (R03181, EC 5.2.1.2). Catalysed by maleylacetoacetate isomerase: 101294010, 101298712.
(5) 4-Fumarylacetoacetate <=> Acetoacetate + Fumarate. Reaction R01364. No gene is listed for this step.

Pantothenate biosynthesis, valine/L-aspartate => pantothenate (module M00119, partly present)
(1) L-Valine <=> 3-Methyl-2-oxobutanoic acid. Reaction R01214 (101290706, 101291791, 101298362, 101298386, 101298674, 101306476), as in step 5 of module M00019.
(2) 3-Methyl-2-oxobutanoic acid <=> 2-Dehydropantoate. 5,10-Methylenetetrahydrofolate + 3-Methyl-2-oxobutanoic acid + H2O <=> Tetrahydrofolate + 2-Dehydropantoate (R01226, EC 2.1.2.11). Catalysed by 3-methyl-2-oxobutanoate hydroxymethyltransferase: 101304334, 101308211.
(3) 2-Dehydropantoate <=> (R)-Pantoate. Reaction R02472. No gene is listed for this step.
(4) New starting compound: L-Aspartate <=> beta-Alanine. L-Aspartate <=> beta-Alanine + CO2 (R00489, EC 4.1.1.15). Catalysed by glutamate decarboxylase: 101294758, 101297585, 101300439.
(5) (R)-Pantoate + beta-Alanine <=> Pantothenate. ATP + (R)-Pantoate + beta-Alanine <=> AMP + Diphosphate + Pantothenate (R02473, EC 6.3.2.1). Catalysed by pantoate--beta-alanine ligase: 101298957.

beta-Oxidation, peroxisome, VLCFA (module M00861, partly present)
(1) (6Z,9Z,12Z,15Z,18Z,21Z)-Tetracosahexaenoyl-CoA => (2E,6Z,9Z,12Z,15Z,18Z,21Z)-Tetracosaheptaenoyl-CoA. (6Z,9Z,12Z,15Z,18Z,21Z)-Tetracosahexaenoyl-CoA + Oxygen <=> (2E,6Z,9Z,12Z,15Z,18Z,21Z)-Tetracosaheptaenoyl-CoA + Hydrogen peroxide (R07934, EC 1.3.3.6). Catalysed by acyl-CoA oxidase: 101295713, 101302296, 101303139, 101307900.
(2) (2E,6Z,9Z,12Z,15Z,18Z,21Z)-Tetracosaheptaenoyl-CoA => (3R,6Z,9Z,12Z,15Z,18Z,21Z)-3-Hydroxytetracosahexaenoyl-CoA. Reaction R07935. No gene is listed for this step.
(3) (3R,6Z,9Z,12Z,15Z,18Z,21Z)-3-Hydroxytetracosahexaenoyl-CoA => (6Z,9Z,12Z,15Z,18Z,21Z)-3-Oxotetracosahexaenoyl-CoA. Reaction R07936. No gene is listed for this step.
(4) (6Z,9Z,12Z,15Z,18Z,21Z)-3-Oxotetracosahexaenoyl-CoA => (4Z,7Z,10Z,13Z,16Z,19Z)-Docosahexaenoyl-CoA. (4Z,7Z,10Z,13Z,16Z,19Z)-Docosahexaenoyl-CoA + Acetyl-CoA <=> CoA + (6Z,9Z,12Z,15Z,18Z,21Z)-3-Oxotetracosahexaenoyl-CoA (R07937, EC 2.3.1.16). Catalysed by acetyl-CoA acyltransferase 1: 101292296, 101301154.
(5) New starting compound: (6Z,9Z,12Z,15Z,18Z)-Tetracosapentaenoyl-CoA => (2E,6Z,9Z,12Z,15Z,18Z)-Tetracosahexaenoyl-CoA. (6Z,9Z,12Z,15Z,18Z)-Tetracosapentaenoyl-CoA + Oxygen <=> (2E,6Z,9Z,12Z,15Z,18Z)-Tetracosahexaenoyl-CoA + Hydrogen peroxide (R07950, EC 1.3.3.6). Catalysed by acyl-CoA oxidase: 101295713, 101302296, 101303139, 101307900.
(6) (2E,6Z,9Z,12Z,15Z,18Z)-Tetracosahexaenoyl-CoA => (3R,6Z,9Z,12Z,15Z,18Z)-3-Hydroxytetracosapentaenoyl-CoA. Reaction R07951. No gene is listed for this step.
(7) (3R,6Z,9Z,12Z,15Z,18Z)-3-Hydroxytetracosapentaenoyl-CoA => (6Z,9Z,12Z,15Z,18Z)-3-Oxotetracosapentaenoyl-CoA. Reaction R07952. No gene is listed for this step.
(8) (6Z,9Z,12Z,15Z,18Z)-3-Oxotetracosapentaenoyl-CoA => (4Z,7Z,10Z,13Z,16Z)-Docosapentaenoyl-CoA. (4Z,7Z,10Z,13Z,16Z)-Docosapentaenoyl-CoA + Acetyl-CoA <=> CoA + (6Z,9Z,12Z,15Z,18Z)-3-Oxotetracosapentaenoyl-CoA (R07953, EC 2.3.1.16). Catalysed by acetyl-CoA acyltransferase 1: 101292296, 101301154.

Mugineic acid biosynthesis, methionine => 3-epihydroxymugineic acid (module M00953, partly present)
(1) L-Methionine <=> S-Adenosyl-L-methionine. Reaction R00177 (101291090, 101293695, 101298919, 101313011), as in step 1 of module M00034.
(2) S-Adenosyl-L-methionine <=> Nicotianamine. 3 S-Adenosyl-L-methionine <=> 3 5'-Methylthioadenosine + Nicotianamine (R00075, EC 2.5.1.43). Catalysed by nicotianamine synthase: 101313617, 101314050.
(3) Nicotianamine <=> 3''-Deamino-3''-oxonicotianamine. Reaction R07277. No gene is listed for this step.
(4) 3''-Deamino-3''-oxonicotianamine <=> 2'-Deoxymugineic acid. 2'-Deoxymugineic acid + NAD+ <=> 3''-Deamino-3''-oxonicotianamine + NADH + H+ (R07141, EC 1.1.1.285). Catalysed by 3''-deamino-3''-oxonicotianamine reductase: 101296486, 101301356, 101301640, 101307287, 101312153, 101313111, 101313125. Alternatively: 2'-Deoxymugineic acid + NADP+ <=> 3''-Deamino-3''-oxonicotianamine + NADPH + H+ (R07142, EC 1.1.1.285). Catalysed by 3''-deamino-3''-oxonicotianamine reductase: 101296486, 101301356, 101301640, 101307287, 101312153, 101313111, 101313125.
(5) 2'-Deoxymugineic acid <=> Mugineic acid. Reaction R07185. No gene is listed for this step.
(6) Mugineic acid <=> 3-Epihydroxymugineic acid. Reaction R07186. No gene is listed for this step.
(7) From the product of step 4: 2'-Deoxymugineic acid <=> 3-Epihydroxy-2'-deoxymugineic acid. Reaction R07187. No gene is listed for this step.
(8) 3-Epihydroxy-2'-deoxymugineic acid <=> 3-Epihydroxymugineic acid. Reaction R12826. No gene is listed for this step.

Pantothenate biosynthesis, 2-oxoisovalerate/spermine => pantothenate (module M00913, partly present)
(1) 3-Methyl-2-oxobutanoic acid <=> 2-Dehydropantoate. Reaction R01226 (101304334, 101308211), as in step 2 of module M00119.
(2) 2-Dehydropantoate <=> (R)-Pantoate. Reaction R02472. No gene is listed for this step.
(3) New starting compound: Spermine <=> 3-Aminopropanal. Spermine + Oxygen + H2O <=> Spermidine + 3-Aminopropanal + Hydrogen peroxide (R09076, EC 1.5.3.16, 1.5.3.17). Catalysed by spermine oxidase: 101293630; polyamine oxidase: 101293925; polyamine oxidase: 101293234, 101293991.
(4) 3-Aminopropanal <=> beta-Alanine. 3-Aminopropanal + NAD+ + H2O <=> beta-Alanine + NADH + H+ (R00904, EC 1.2.1.3). Catalysed by aldehyde dehydrogenase (NAD+): 101298221, 101309287, 101310892, 101311183, 101311533, 101313059; aldehyde dehydrogenase family 7 member A1: 101298824.
(5) (R)-Pantoate + beta-Alanine <=> Pantothenate. Reaction R02473 (101298957), as in step 5 of module M00119.

Phenylalanine biosynthesis, chorismate => phenylpyruvate => phenylalanine (module M00024, partly present)
(1) Chorismate <=> Prephenate. Reaction R01715 (101296095, 101298195, 101305282), as in step 1 of module M00910.
(2) Prephenate <=> Phenylpyruvate. Prephenate <=> Phenylpyruvate + H2O + CO2 (R01373, EC 4.2.1.51, 4.2.1.91). Catalysed by arogenate/prephenate dehydratase: 101295397, 101299360, 101304171.
(3) Phenylpyruvate <=> L-Phenylalanine. L-Phenylalanine + 2-Oxoglutarate <=> Phenylpyruvate + L-Glutamate (R00694, EC 2.6.1.1, 2.6.1.5, 2.6.1.9). Catalysed by aspartate aminotransferase, chloroplastic: 101292666; tyrosine aminotransferase: 101295974, 101305385, 101306248; histidinol-phosphate aminotransferase: 101311613; aspartate aminotransferase, cytoplasmic: 101309212, 101309790; aspartate aminotransferase, mitochondrial: 101311687; bifunctional aspartate aminotransferase and glutamate/aspartate-prephenate aminotransferase: 101298618.

Methionine degradation (module M00035, partly present)
(1) L-Methionine <=> S-Adenosyl-L-methionine. Reaction R00177 (101291090, 101293695, 101298919, 101313011), as in step 1 of module M00034.
(2) S-Adenosyl-L-methionine <=> S-Adenosyl-L-homocysteine. S-Adenosyl-L-methionine + DNA cytosine <=> S-Adenosyl-L-homocysteine + 5-Methylcytosine in DNA (R04858, EC 2.1.1.37). Catalysed by DNA (cytosine-5)-methyltransferase 1: 101298642, 101304454, 101311972, 101314890; DNA (cytosine-5)-methyltransferase 3: 101313815.
(3) S-Adenosyl-L-homocysteine <=> L-Homocysteine. S-Adenosyl-L-homocysteine + H2O <=> Adenosine + L-Homocysteine (R00192, EC 3.13.2.1). Catalysed by adenosylhomocysteinase: 101303411.
(4) L-Serine + L-Homocysteine <=> L-Cystathionine. Reaction R01290. No gene is listed for this step.

Inositol phosphate metabolism, PI=> PIP2 => Ins(1,4,5)P3 => Ins(1,3,4,5)P4 (module M00130, partly present)
(1) 1-Phosphatidyl-D-myo-inositol <=> 1-Phosphatidyl-1D-myo-inositol 4-phosphate. ATP + 1-Phosphatidyl-D-myo-inositol <=> ADP + 1-Phosphatidyl-1D-myo-inositol 4-phosphate (R03361, EC 2.7.1.67). Catalysed by phosphatidylinositol 4-kinase A: 101301005; phosphatidylinositol 4-kinase B: 101310933.
(2) 1-Phosphatidyl-1D-myo-inositol 4-phosphate <=> 1-Phosphatidyl-D-myo-inositol 4,5-bisphosphate. ATP + 1-Phosphatidyl-1D-myo-inositol 4-phosphate <=> ADP + 1-Phosphatidyl-D-myo-inositol 4,5-bisphosphate (R03469, EC 2.7.1.68). Catalysed by 1-phosphatidylinositol-4-phosphate 5-kinase: 101293945, 101301437, 101305091, 101305302, 101311990, 101312254.
(3) 1-Phosphatidyl-D-myo-inositol 4,5-bisphosphate <=> D-myo-Inositol 1,4,5-trisphosphate. 1-Phosphatidyl-D-myo-inositol 4,5-bisphosphate + H2O <=> D-myo-Inositol 1,4,5-trisphosphate + 1,2-Diacyl-sn-glycerol (R03435, EC 3.1.4.11). Catalysed by phosphatidylinositol phospholipase C, delta: 101302205, 101302496, 101303890, 101304756, 101311837.
(4) D-myo-Inositol 1,4,5-trisphosphate <=> 1D-myo-Inositol 1,3,4,5-tetrakisphosphate. Reaction R03433. No gene is listed for this step.

CMP-KDO biosynthesis, ribulose-5P => CMP-KDO (module M00063, partly present)
(1) D-Ribulose 5-phosphate <=> D-Arabinose 5-phosphate. D-Arabinose 5-phosphate <=> D-Ribulose 5-phosphate (R01530, EC 5.3.1.13). Catalysed by arabinose-5-phosphate isomerase: 101315007.
(2) D-Arabinose 5-phosphate <=> 3-Deoxy-D-manno-octulosonate 8-phosphate. 3-Deoxy-D-manno-octulosonate 8-phosphate + Orthophosphate <=> Phosphoenolpyruvate + D-Arabinose 5-phosphate + H2O (R03254, EC 2.5.1.55). Catalysed by 2-dehydro-3-deoxyphosphooctonate aldolase (KDO 8-P synthase): 101301235.
(3) 3-Deoxy-D-manno-octulosonate 8-phosphate <=> 3-Deoxy-D-manno-octulosonate. Reaction R03350. No gene is listed for this step.
(4) 3-Deoxy-D-manno-octulosonate <=> CMP-3-deoxy-D-manno-octulosonate. CTP + 3-Deoxy-D-manno-octulosonate <=> Diphosphate + CMP-3-deoxy-D-manno-octulosonate (R03351, EC 2.7.7.38). Catalysed by 3-deoxy-manno-octulosonate cytidylyltransferase (CMP-KDO synthetase): 101304753.

Isoleucine biosynthesis, pyruvate => 2-oxobutanoate (module M00535, partly present)
(1) Pyruvate <=> (R)-2-Methylmalate. Reaction R07399. No gene is listed for this step.
(2) (R)-2-Methylmalate <=> 2-Methylmaleate. (R)-2-Methylmalate <=> 2-Methylmaleate + H2O (R03896, EC 4.2.1.35). Catalysed by 3-isopropylmalate/(R)-2-methylmalate dehydratase large subunit: 101307387, 101307683; 3-isopropylmalate/(R)-2-methylmalate dehydratase small subunit: 101296297.
(3) 2-Methylmaleate <=> D-erythro-3-Methylmalate. 2-Methylmaleate + H2O <=> D-erythro-3-Methylmalate (R03898, EC 4.2.1.35). Catalysed by 3-isopropylmalate/(R)-2-methylmalate dehydratase large subunit: 101307387, 101307683; 3-isopropylmalate/(R)-2-methylmalate dehydratase small subunit: 101296297.
(4) D-erythro-3-Methylmalate <=> 2-Oxobutanoate. 2-Oxobutanoate + CO2 + NADH + H+ <=> D-erythro-3-Methylmalate + NAD+ (R00994, EC 1.1.1.85). Catalysed by 3-isopropylmalate dehydrogenase: 101300405.

Galactose degradation, Leloir pathway, galactose => alpha-D-glucose-1P (module M00632, partly present)
(1) D-Galactose <=> alpha-D-Galactose (R10619, EC 5.1.3.3). Catalysed by aldose 1-epimerase: 101296017, 101305174, 101312927.
(2) alpha-D-Galactose <=> alpha-D-Galactose 1-phosphate. Reaction R01092. No gene is listed for this step.
(3) alpha-D-Galactose 1-phosphate + UDP-glucose <=> UDP-alpha-D-galactose + D-Glucose 1-phosphate. UDP-glucose + alpha-D-Galactose 1-phosphate <=> D-Glucose 1-phosphate + UDP-alpha-D-galactose (R00955, EC 2.7.7.12). Catalysed by UDPglucose--hexose-1-phosphate uridylyltransferase: 101291091.
(4) UDP-alpha-D-galactose <=> UDP-glucose. UDP-glucose <=> UDP-alpha-D-galactose (R00291, EC 5.1.3.2). Catalysed by UDP-glucose 4-epimerase: 101290858, 101291142.

Keratan sulfate degradation (module M00079, partly present)
(1) Keratan sulfate <=> (Gal)2 (GlcNAc)2 (S)3. Reaction R07805. No gene is listed for this step.
(2) (Gal)2 (GlcNAc)2 (S)3 <=> (Gal)2 (GlcNAc)2 (S)2. Reaction R07806. No gene is listed for this step.
(3) (Gal)2 (GlcNAc)2 (S)2 <=> (Gal)1 (GlcNAc)2 (S)2. G01977 + H2O <=> G13073 + D-Galactose (R07807, EC 3.2.1.23). Catalysed by beta-galactosidase: 101299375.
(4) (Gal)1 (GlcNAc)2 (S)2 <=> (Gal)1 (GlcNAc)2 (S)1. Reaction R07808. No gene is listed for this step.
(5) (Gal)1 (GlcNAc)2 (S)1 <=> (Gal)1 (GlcNAc)1 (S)1. G13074 + H2O <=> G01391 + N-Acetyl-D-glucosamine (R07809, EC 3.2.1.52). Catalysed by hexosaminidase: 101302591, 101307023.
